One subsystem of Path2Models BMID000000141822, a genome-scale metabolic model of Delftia acidovorans (strain DSM 14801 / SPH-1): 40 reactions and 67 genes.
The model assigns no subsystems; reactions are grouped by the KEGG pathway of their KEGG reaction, so a group may be only a fragment of its pathway. Arrows are two-way because the pipeline did not curate directions.

reaction | equation | compartment | EC | gene rule | PMID
ATP:L-aspartate 4-phosphotransferase | ATP + L-aspartate(1-) <-> 4-phosphonato-L-aspartic acid(2-) + ADP | intracellular | 2.7.2.4 | DACI_RS12555 or MetaCyc_GHK3_2538_MONOMER | -
L-Aspartate-4-semialdehyde:NADP+ oxidoreductase (phosphorylating) | H(+) + 4-phosphonato-L-aspartic acid(2-) + NADPH <-> L-aspartate 4-semialdehyde + NADP(+) + phosphate | intracellular | 1.2.1.11 | asd or MetaCyc_GHK3_5315_MONOMER | -
L-Homoserine:NAD+ oxidoreductase | H(+) + NADH(2-) + L-aspartate 4-semialdehyde <-> L-homoserine zwitterion + NAD(+) | intracellular | 1.1.1.3 | DACI_RS26375 | -
ATP:L-homoserine O-phosphotransferase | H(+) + O-phosphonato-L-homoserine(2-) + ADP <-> ATP + L-homoserine zwitterion | intracellular | 2.7.1.39 | DACI_RS26925 or MetaCyc_GHK3_5403_MONOMER | -
L-homoserine:NADP+ oxidoreductase | H(+) + L-aspartate 4-semialdehyde + NADPH <-> L-homoserine zwitterion + NADP(+) | intracellular | 1.1.1.3 | DACI_RS26375 or MetaCyc_GHK3_5295_MONOMER | -
D-Glycerate:NADP+ 2-oxidoreductase | H(+) + 3-hydroxypyruvate + NADPH <-> D-glycerate + NADP(+) | intracellular | 1.1.1.79, 1.1.1.81, 1.1.1.92 | DACI_RS07110 or DACI_RS10585 or DACI_RS28500 or DACI_RS30150 or MetaCyc_GHK3_2141_MONOMER | -
D-Glycerate:NAD+ 2-oxidoreductase | H(+) + NADH(2-) + 3-hydroxypyruvate <-> D-glycerate + NAD(+) | intracellular | 1.1.1.26, 1.1.1.29, 1.1.1.79, 1.1.1.81 | DACI_RS07110 or DACI_RS10585 or DACI_RS28500 or DACI_RS30150 | -
ATP:(R)-glycerate 3-phosphotransferase | H(+) + 3-phospho-D-glycerate + ADP <-> D-glycerate + ATP | intracellular | 2.7.1.31 | MetaCyc_GHK3_2141_MONOMER | -
ATP:(R)-glycerate 2-phosphotransferase | H(+) + 2-phospho-D-glycerate + ADP <-> D-glycerate + ATP | intracellular | 2.7.1.165, 2.7.1.31 | MetaCyc_GHK3_2141_MONOMER | -
3-Phospho-D-glycerate:NAD+ 2-oxidoreductase | H(+) + NADH(2-) + 3-phospho-hydroxypyruvate <-> 3-phospho-D-glycerate + NAD(+) | intracellular | 1.1.1.95 | serA or DACI_RS06980 or DACI_RS17860 or DACI_RS21565 or DACI_RS29300 or MetaCyc_GHK3_348_MONOMER | -
2-Phospho-D-glycerate 2,3-phosphomutase | 3-phospho-D-glycerate <-> 2-phospho-D-glycerate | intracellular | 5.4.2.1, 5.4.2.4 | DACI_RS06270 or gpmA or MetaCyc_GHK3_598_MONOMER or MetaCyc_GHK3_1257_MONOMER or MetaCyc_GHK3_5771_MONOMER or MetaCyc_GHK3_1835_MONOMER | -
L-threonine:NAD+ oxidoreductase | 2 H(+) + NADH(2-) + L-2-amino-3-oxobutanoate <-> L-threonine zwitterion + NAD(+) | intracellular | 1.1.1.103 | DACI_RS22735 | -
dihydrolipoylprotein:NAD+ oxidoreductase | H(+) + NADH(2-) + lipoylprotein <-> dihydrolipoylprotein + NAD(+) | intracellular | 1.8.1.4 | lpdA or lpdA or DACI_RS20155 | -
S-aminomethyldihydrolipoylprotein:(6S)-tetrahydrofolate aminomethyltransferase (ammonia-forming) | NH4(+) + dihydrolipoylprotein + (6R)-5,10-methylenetetrahydrofolate <-> (6S)-5,6,7,8-tetrahydrofolate + S(8)-aminomethyldihydrolipoylprotein | intracellular | 2.1.2.10 | gcvT or glyA or glyA or glyA | -
glycine:lipoylprotein oxidoreductase (decarboxylating and acceptor-aminomethylating) | CO(2) + S(8)-aminomethyldihydrolipoylprotein <-> glycine + lipoylprotein | intracellular | 1.4.4.2 | gcvP | -
L-Serine:glyoxylate aminotransferase | L-serine + glyoxylate <-> glycine + 3-hydroxypyruvate | intracellular | 2.6.1.45 | DACI_RS15325 or glyA or glyA or glyA or MetaCyc_GHK3_3100_MONOMER | -
L-Allothreonine acetaldehyde-lyase | glycine + acetaldehyde <-> L-allothreonine zwitterion | intracellular | 4.1.2.48, 4.1.2.49, 4.1.2.5 | DACI_RS28985 | -
5,10-Methylenetetrahydrofolate:glycine hydroxymethyltransferase | (6R)-5,10-methylenetetrahydrofolate + H2O + glycine <-> L-serine + (6S)-5,6,7,8-tetrahydrofolate | intracellular | 2.1.2.1 | glyA or glyA or glyA or gcvT or MetaCyc_GHK3_5818_MONOMER or MetaCyc_GHK3_3754_MONOMER or MetaCyc_GHK3_3759_MONOMER or MetaCyc_GHK3_5030_MONOMER | -
L-Serine:pyruvate aminotransferase | pyruvate + L-serine <-> L-alanine zwitterion + 3-hydroxypyruvate | intracellular | 2.6.1.51 | DACI_RS15325 | -
O-phospho-L-serine phosphohydrolase | H2O + O-phospho-L-serine <-> L-serine + phosphate | intracellular | 3.1.3.2, 3.1.3.26, 3.1.3.3, 3.1.3.8 | serB or MetaCyc_GHK3_2886_MONOMER | -
L-serine ammonia-lyase | NH4(+) + pyruvate <-> L-serine | intracellular | 4.2.1.13, 4.3.1.15, 4.3.1.17, 4.3.1.19 | DACI_RS00570 or DACI_RS17745 or ilvA or DACI_RS29095 | -
CDP-diacylglycerol:L-serine 3-phosphatidyltransferase | H(+) + CMP + 3-sn-phosphatidyl-L-serine <-> a CDP-diacylglycerol + L-serine | intracellular | 2.7.8.8 | pssA or MetaCyc_GHK3_4934_MONOMER | -
L-serine hydro-lyase [adding 1-C-(indol-3-yl)glycerol 3-phosphate; L-tryptophan and glyceraldehyde-3-phosphate-forming] | H2O + D-glyceraldehyde 3-phosphate + L-tryptophan zwitterion <-> L-serine + (1S,2R)-1-C-(indol-3-yl)glycerol 3-phosphate(2-) | intracellular | 4.2.1.20 | trpB or trpB or trpA or MetaCyc_GHK3_3735_MONOMER or MetaCyc_GHK3_5319_MONOMER or MetaCyc_GHK3_5320_MONOMER | -
L-serine hydro-lyase (adding homocysteine; L-cystathionine-forming) | H2O + L-cystathionine dizwitterion <-> homocysteine zwitterion + L-serine | intracellular | 4.2.1.22 | MetaCyc_GHK3_1461_MONOMER or MetaCyc_GHK3_2239_MONOMER | -
Trimethylaminoacetate:L-homosysteine S-methyltransferase | homocysteine zwitterion + betaine <-> N,N-dimethylglycine zwitterion + L-methionine zwitterion | intracellular | 2.1.1.5 | DACI_RS00840 or metH or DACI_RS12760 | -
L-threonine acetaldehyde-lyase (glycine-forming) | glycine + acetaldehyde <-> L-threonine zwitterion | intracellular | 4.1.2.48, 4.1.2.5 | DACI_RS28985 or MetaCyc_GHK3_5818_MONOMER | -
L-threonine ammonia-lyase (2-oxobutanoate-forming) | NH4(+) + 2-oxobutanoate <-> L-threonine zwitterion | intracellular | 4.3.1.19 | DACI_RS00570 or DACI_RS17745 or ilvA or DACI_RS29095 or MetaCyc_GHK3_116_MONOMER or MetaCyc_GHK3_5769_MONOMER or MetaCyc_GHK3_5840_MONOMER | -
O-phospho-L-homoserine phosphate-lyase (adding water;L-threonine-forming) | O-phosphonato-L-homoserine(2-) + H2O <-> L-threonine zwitterion + phosphate | intracellular | 4.2.3.1, 4.2.99.2 | thrC or MetaCyc_GHK3_5294_MONOMER | -
Glycine:2-oxoglutarate aminotransferase | 2-oxoglutarate + glycine <-> glyoxylate + L-glutamate | intracellular | 2.6.1.4, 2.6.1.44 | DACI_RS15325 | -
3-Phosphoserine:2-oxoglutarate aminotransferase | 2-oxoglutarate + O-phospho-L-serine <-> 3-phospho-hydroxypyruvate + L-glutamate | intracellular | 2.6.1.52 | serC or MetaCyc_GHK3_4776_MONOMER | -
Glycine:ferricytochrome-c oxidoreductase (deaminating) | H2O + 2 ferricytochrome c + glycine <-> 2 H(+) + NH4(+) + 2 ferrocytochrome c + glyoxylate | intracellular | 1.4.2.1 | DACI_RS15325 | -
glycine:oxygen oxidoreductase (deaminating) | H2O + glycine + dioxygen <-> NH4(+) + hydrogen peroxide + glyoxylate | intracellular | 1.4.3.19, 1.4.3.3 | DACI_RS15325 | -
D-serine ammonia-lyase | NH4(+) + pyruvate <-> D-serine zwitterion | intracellular | 4.3.1.18 | DACI_RS04310 or MetaCyc_GHK3_863_MONOMER | -
aminoacetone:oxygen oxidoreductase(deaminating) | NH4(+) + hydrogen peroxide + methylglyoxal <-> ammonioacetone + H2O + dioxygen | intracellular | 1.4.3.21, 1.4.3.4 | - | -
sarcosine:oxygen oxidoreductase (demethylating) | H2O + sarcosine + dioxygen <-> hydrogen peroxide + glycine + formaldehyde | intracellular | 1.5.3.1 | - | -
L-cystathionine cysteine-lyase (deaminating; 2-oxobutanoate-forming) | H2O + L-cystathionine dizwitterion <-> NH4(+) + 2-oxobutanoate + L-cysteine zwitterion | intracellular | 4.4.1.1 | MetaCyc_GHK3_1461_MONOMER | -
R08557 | H(+) + NADH(2-) + betaine aldehyde <-> NAD(+) + choline | intracellular | 1.1.1.-, 1.1.1.1, 1.1.99.1 | DACI_RS01820 or DACI_RS30045 | -
choline:acceptor 1-oxidoreductase | choline + an oxidized electron acceptor <-> AH2 + betaine aldehyde | intracellular | 1.1.99.1 | DACI_RS01820 or DACI_RS30045 | -
R08558 | H(+) + betaine aldehyde + NADPH <-> NADP(+) + choline | intracellular | 1.1.1.-, 1.1.1.1 | DACI_RS01820 or DACI_RS30045 | -
Creatine amidinohydrolase | H2O + creatine zwitterion <-> urea + sarcosine | intracellular | 3.5.3.3 | - | -

Genes: DACI_RS06270, gpmA, MetaCyc_GHK3_598_MONOMER, MetaCyc_GHK3_1257_MONOMER, MetaCyc_GHK3_5771_MONOMER, MetaCyc_GHK3_1835_MONOMER, DACI_RS01820, DACI_RS30045, DACI_RS15325, glyA, MetaCyc_GHK3_3100_MONOMER, serA, DACI_RS06980, DACI_RS17860, DACI_RS21565, DACI_RS29300, MetaCyc_GHK3_348_MONOMER, DACI_RS28985, DACI_RS12555, MetaCyc_GHK3_2538_MONOMER, serC, MetaCyc_GHK3_4776_MONOMER, serB, MetaCyc_GHK3_2886_MONOMER, gcvT, MetaCyc_GHK3_5818_MONOMER, MetaCyc_GHK3_3754_MONOMER, MetaCyc_GHK3_3759_MONOMER, MetaCyc_GHK3_5030_MONOMER, DACI_RS00570, DACI_RS17745, ilvA, DACI_RS29095, MetaCyc_GHK3_116_MONOMER, MetaCyc_GHK3_5769_MONOMER, MetaCyc_GHK3_5840_MONOMER, thrC, MetaCyc_GHK3_5294_MONOMER, DACI_RS22735, asd, MetaCyc_GHK3_5315_MONOMER, DACI_RS26925, MetaCyc_GHK3_5403_MONOMER, gcvP, DACI_RS26375, MetaCyc_GHK3_5295_MONOMER, DACI_RS04310, MetaCyc_GHK3_863_MONOMER, DACI_RS07110, DACI_RS10585, DACI_RS28500, DACI_RS30150, MetaCyc_GHK3_2141_MONOMER, lpdA, DACI_RS20155, pssA, MetaCyc_GHK3_4934_MONOMER, trpB, trpA, MetaCyc_GHK3_3735_MONOMER, MetaCyc_GHK3_5319_MONOMER, MetaCyc_GHK3_5320_MONOMER, DACI_RS00840, metH, DACI_RS12760, MetaCyc_GHK3_1461_MONOMER, MetaCyc_GHK3_2239_MONOMER

Subsystem: Glycine, serine and threonine metabolism